Beta oxidation of unsaturated fatty acids (n-9) (peroxisomal) in Homo sapiens
Subsystem of blankName (saracardoso/Metabolic_Models), a genome-scale metabolic model of Homo sapiens. It holds 38 reactions and 9 genes.

1. MAR03326, EC 1.3.3.6
   hexacosenoyl-CoA + O2 → H2O2 + trans,cis-2,17-hexacosadienoyl-CoA  (peroxisome)
   Genes: ACOX3 or ACOX1

2. MAR03327, EC 4.2.1.17
   H2O + trans,cis-2,17-hexacosadienoyl-CoA → 3(S)-hydroxy-hexacosenoyl-CoA  (peroxisome)
   Genes: HADHA and EHHADH and ECI1 and ECI2

3. MAR03328, EC 1.1.1.35, 1.1.1.211
   3(S)-hydroxy-hexacosenoyl-CoA + NAD+ → 3-oxo-hexacosenoyl-CoA + H+ + NADH  (peroxisome)
   Genes: ACAA1 and EHHADH and HSD17B4

4. MAR03329, EC 2.3.1.16
   3-oxo-hexacosenoyl-CoA + CoA → (15Z)-tetracosenoyl-CoA + acetyl-CoA  (peroxisome)
   Genes: ACAA1 and MYO5B

5. MAR03330, EC 1.3.3.6
   (15Z)-tetracosenoyl-CoA + O2 → H2O2 + trans,cis-2,15-tetracosadienoyl-CoA  (peroxisome)
   Genes: ACOX3 or ACOX1

6. MAR03331, EC 4.2.1.17
   H2O + trans,cis-2,15-tetracosadienoyl-CoA → 3(S)-hydroxy-cis-15-tetracosaenoyl-CoA  (peroxisome)
   Genes: HADHA and EHHADH and ECI1 and ECI2

7. MAR03332, EC 1.1.1.35, 1.1.1.211
   3(S)-hydroxy-cis-15-tetracosaenoyl-CoA + NAD+ → 3-oxo-cis-15-tetracosaenoyl-CoA + H+ + NADH  (peroxisome)
   Genes: ACAA1 and EHHADH and HSD17B4

8. MAR03333, EC 2.3.1.16
   3-oxo-cis-15-tetracosaenoyl-CoA + CoA → (13Z)-docosenoyl-CoA + acetyl-CoA  (peroxisome)
   Genes: ACAA1 and MYO5B

9. MAR03334, EC 1.3.3.6
   (13Z)-docosenoyl-CoA + O2 → H2O2 + trans,cis-2,13-docosadienoyl-CoA  (peroxisome)
   Genes: ACOX3 or ACOX1

10. MAR03335, EC 4.2.1.17
   H2O + trans,cis-2,13-docosadienoyl-CoA → 3(S)-hydroxy-13-cis-docosenoyl-CoA  (peroxisome)
   Genes: HADHA and EHHADH and ECI1 and ECI2

11. MAR03336, EC 1.1.1.35, 1.1.1.211
   3(S)-hydroxy-13-cis-docosenoyl-CoA + NAD+ → 3-oxo-13cis-docosenoyl-CoA + H+ + NADH  (peroxisome)
   Genes: ACAA1 and EHHADH and HSD17B4

12. MAR03337, EC 2.3.1.16
   3-oxo-13cis-docosenoyl-CoA + CoA → (11Z)-eicosenoyl-CoA + acetyl-CoA  (peroxisome)
   Genes: ACAA1 and MYO5B

13. MAR03338, EC 1.3.3.6
   (11Z)-eicosenoyl-CoA + O2 → H2O2 + trans,cis-2,11-eicosadienoyl-CoA  (peroxisome)
   Genes: ACOX3 or ACOX1

14. MAR03339, EC 4.2.1.17
   H2O + trans,cis-2,11-eicosadienoyl-CoA → 3(S)-hydroxy-11-cis-eicosenoyl-CoA  (peroxisome)
   Genes: HADHA and EHHADH and ECI1 and ECI2

15. MAR03340, EC 1.1.1.35, 1.1.1.211
   3(S)-hydroxy-11-cis-eicosenoyl-CoA + NAD+ → 3-oxo-11-cis-eicosenoyl-CoA + H+ + NADH  (peroxisome)
   Genes: ACAA1 and EHHADH and HSD17B4

16. MAR03341, EC 2.3.1.16
   3-oxo-11-cis-eicosenoyl-CoA + CoA → acetyl-CoA + oleoyl-CoA  (peroxisome)
   Genes: ACAA1 and MYO5B

17. MAR03342, EC 1.3.3.6
   O2 + oleoyl-CoA → H2O2 + trans,cis-octadeca-2,9-dienoyl-CoA  (peroxisome)
   Genes: ACOX3 or ACOX1

18. MAR03343, EC 4.2.1.17
   H2O + trans,cis-octadeca-2,9-dienoyl-CoA → (S)-3-hydroxyoleyleoyl-CoA  (peroxisome)
   Genes: HADHA and EHHADH and ECI1 and ECI2

19. MAR03344, EC 1.1.1.35, 1.1.1.211
   (S)-3-hydroxyoleyleoyl-CoA + NAD+ → 3-oxooleoyl-CoA + H+ + NADH  (peroxisome)
   Genes: ACAA1 and EHHADH and HSD17B4

20. MAR03345, EC 2.3.1.16
   3-oxooleoyl-CoA + CoA → 7-hexadecenoyl-CoA + acetyl-CoA  (peroxisome)
   Genes: ACAA1 and MYO5B

21. MAR03346, EC 1.3.3.6
   7-hexadecenoyl-CoA + O2 → H2O2 + trans,cis-hexadeca-2,7-dienoyl-CoA  (peroxisome)
   Genes: ACOX3 or ACOX1
   Evidence: PMID 1047780, 8973539, 11135616

22. MAR03347, EC 4.2.1.17
   H2O + trans,cis-hexadeca-2,7-dienoyl-CoA → (S)-3-hydroxy-7-hexadecenoyl-CoA  (peroxisome)
   Genes: HADHA and EHHADH and ECI1 and ECI2
   Evidence: PMID 9920399, 10407780, 9568246, 7923814

23. MAR03348, EC 1.1.1.35, 1.1.1.211
   (S)-3-hydroxy-7-hexadecenoyl-CoA + NAD+ → 3-oxo-7-hexadecenoyl-CoA + H+ + NADH  (peroxisome)
   Genes: ACAA1 and EHHADH and HSD17B4
   Evidence: PMID 7923814, 8319713, 11427448, 9920399

24. MAR03349, EC 2.3.1.16
   3-oxo-7-hexadecenoyl-CoA + CoA → 5-tetradecenoyl-CoA + acetyl-CoA  (peroxisome)
   Genes: ACAA1 and MYO5B
   Evidence: PMID 7923814, 9920399, 9568246

25. MAR03350, EC 1.3.3.6
   5-tetradecenoyl-CoA + O2 → H2O2 + trans,cis-myristo-2,5-dienoyl-CoA  (peroxisome)
   Genes: ACOX3 or ACOX1
   Evidence: PMID 1047780, 8973539, 11135616

26. MAR03351, EC 4.2.1.17
   H2O + trans,cis-myristo-2,5-dienoyl-CoA → cis-(3S)-hydroxytetradec-5-enoyl-CoA  (peroxisome)
   Genes: HADHA and EHHADH and ECI1 and ECI2
   Evidence: PMID 9568246, 7923814, 9920399, 10407780

27. MAR03352, EC 1.1.1.35, 1.1.1.211
   cis-(3S)-hydroxytetradec-5-enoyl-CoA + NAD+ → 3-oxomyrist-5-enoyl-CoA + H+ + NADH  (peroxisome)
   Genes: ACAA1 and EHHADH and HSD17B4
   Evidence: PMID 8319713, 11427448, 9920399, 7923814

28. MAR03353, EC 2.3.1.16
   3-oxomyrist-5-enoyl-CoA + CoA → (3Z)-dodecenoyl-CoA + acetyl-CoA  (peroxisome)
   Genes: ACAA1 and MYO5B
   Evidence: PMID 9920399, 9568246, 7923814

29. MAR03355, EC 5.3.3.8
   (2E)-dodecenoyl-CoA ⇌ (3Z)-dodecenoyl-CoA  (peroxisome)
   Genes: HADHA and EHHADH and ECI1 and ECI2
   Evidence: PMID 8486162

30. MAR03364, EC 1.3.3.6
   O2 + palmitoleoyl-CoA → H2O2 + trans,cis-hexadeca-2,9-dienoyl-CoA  (peroxisome)
   Genes: ACOX3 or ACOX1
   Evidence: PMID 1047780, 8973539, 11135616

31. MAR03365, EC 4.2.1.17
   H2O + trans,cis-hexadeca-2,9-dienoyl-CoA → (S)-3-hydroxypalmitoleoyl-CoA  (peroxisome)
   Genes: HADHA and EHHADH and ECI1 and ECI2
   Evidence: PMID 9920399, 10407780, 9568246, 7923814

32. MAR03367, EC 1.1.1.35, 1.1.1.211
   (S)-3-hydroxypalmitoleoyl-CoA + NAD+ → 3-oxopalmitoleoyl-CoA + H+ + NADH  (peroxisome)
   Genes: ACAA1 and EHHADH and HSD17B4
   Evidence: PMID 7923814, 8319713, 11427448, 9920399

33. MAR03368, EC 2.3.1.16
   3-oxopalmitoleoyl-CoA + CoA → (7Z)-tetradecenoyl-CoA + acetyl-CoA  (peroxisome)
   Genes: ACAA1 and MYO5B
   Evidence: PMID 7923814, 9920399, 9568246

34. MAR03369, EC 1.3.3.6
   (7Z)-tetradecenoyl-CoA + O2 → H2O2 + trans,cis-myristo-2,7-dienoyl-CoA  (peroxisome)
   Genes: ACOX3 or ACOX1
   Evidence: PMID 1047780, 8973539, 11135616

35. MAR03370, EC 4.2.1.17
   H2O + trans,cis-myristo-2,7-dienoyl-CoA → cis-(3S)-hydroxytetradec-7-enoyl-CoA  (peroxisome)
   Genes: HADHA and EHHADH and ECI1 and ECI2
   Evidence: PMID 9568246, 7923814, 9920399, 10407780

36. MAR03372, EC 1.1.1.35, 1.1.1.211
   cis-(3S)-hydroxytetradec-7-enoyl-CoA + NAD+ → 3-oxomyrist-7-enoyl-CoA + H+ + NADH  (peroxisome)
   Genes: ACAA1 and EHHADH and HSD17B4
   Evidence: PMID 8319713, 11427448, 9920399, 7923814

37. MAR03373, EC 2.3.1.16
   3-oxomyrist-7-enoyl-CoA + CoA → (5Z)-dodecenoyl-CoA + acetyl-CoA  (peroxisome)
   Genes: ACAA1 and MYO5B
   Evidence: PMID 9920399, 9568246, 7923814

38. MAR03375, EC 5.3.3.8
   (2E)-dodecenoyl-CoA ⇌ (5Z)-dodecenoyl-CoA  (peroxisome)
   Genes: HADHA and EHHADH and ECI1 and ECI2